A KEGG organism pathway
Organism: Methylobacterium radiodurans (Prokaryotes > Bacteria > Alphaproteobacteria > Methylobacterium)
Projected from a reference pathway through KEGG orthologs, so not all of it need apply to this organism.

Reaction sequence 1
Step 1: IMP => Xanthosine 5'-phosphate. IMP + NAD+ + H2O <=> Xanthosine 5'-phosphate + NADH + H+ (R01130, EC 1.1.1.205). Catalysed by IMP dehydrogenase: DK427_11520.
Step 2: Xanthosine 5'-phosphate => GMP. ATP + Xanthosine 5'-phosphate + Ammonia <=> AMP + Diphosphate + GMP (R01230, EC 6.3.5.2). Catalysed by GMP synthase (glutamine-hydrolysing): DK427_11540, DK427_18110. Alternatively: ATP + Xanthosine 5'-phosphate + L-Glutamine + H2O <=> AMP + Diphosphate + GMP + L-Glutamate (R01231, EC 6.3.5.2). Catalysed by GMP synthase (glutamine-hydrolysing): DK427_11540, DK427_18110.
Step 3: GMP <=> GDP. ATP + GMP <=> ADP + GDP (R00332, EC 2.7.4.8). Catalysed by guanylate kinase: DK427_12505.
Step 4: GDP <=> GTP. ATP + GDP <=> ADP + GTP (R00330, EC 2.7.4.6). Catalysed by nucleoside-diphosphate kinase: DK427_21830.

Reaction sequence 2
Step 1: UMP <=> UDP. ATP + UMP <=> ADP + UDP (R00158, EC 2.7.4.22). Catalysed by uridylate kinase: DK427_07530.
Step 2: UDP <=> UTP. ATP + UDP <=> ADP + UTP (R00156, EC 2.7.4.6). Catalysed by nucleoside-diphosphate kinase: DK427_21830.
Step 3: UTP => CTP. ATP + UTP + Ammonia <=> ADP + Orthophosphate + CTP (R00571, EC 6.3.4.2). Catalysed by CTP synthase: DK427_03990. Alternatively: ATP + UTP + L-Glutamine + H2O <=> ADP + Orthophosphate + CTP + L-Glutamate (R00573, EC 6.3.4.2). Catalysed by CTP synthase: DK427_03990.
Step 4: CTP <=> CDP. ATP + CDP <=> ADP + CTP (R00570, EC 2.7.4.6). Catalysed by nucleoside-diphosphate kinase: DK427_21830.

Reaction sequence 3 (genes listed for only part of it)
Step 1: AMP => IMP. Reaction R00181. No gene is listed for this step.
Step 2: IMP => Inosine. IMP + H2O <=> Inosine + Orthophosphate (R01126, EC 3.1.3.5). Catalysed by 5'/3'-nucleotidase: DK427_22705; 5'-nucleotidase / UDP-sugar diphosphatase: DK427_21785.
Step 3: From the substrate of step 1: AMP => Adenosine. AMP + H2O <=> Adenosine + Orthophosphate (R00183, EC 3.1.3.5). Catalysed by 5'/3'-nucleotidase: DK427_22705; 5'-nucleotidase / UDP-sugar diphosphatase: DK427_21785.
Step 4: Adenosine => Inosine. Adenosine + H2O <=> Inosine + Ammonia (R01560, EC 3.5.4.4). Catalysed by purine-nucleoside/S-methyl-5'-thioadenosine phosphorylase / adenosine deaminase: pgeF (DK427_16025).
Step 5: Inosine <=> Hypoxanthine. Inosine + Orthophosphate <=> Hypoxanthine + alpha-D-Ribose 1-phosphate (R01863, EC 2.4.2.1). Catalysed by purine-nucleoside phosphorylase: DK427_01165; purine-nucleoside/S-methyl-5'-thioadenosine phosphorylase / adenosine deaminase: pgeF.
Step 6: Hypoxanthine => Xanthine. Hypoxanthine + NAD+ + H2O <=> Xanthine + NADH + H+ (R01768, EC 1.17.1.4). Catalysed by xanthine dehydrogenase YagR molybdenum-binding subunit: DK427_00270, DK427_09320, DK427_12000, DK427_23165; xanthine dehydrogenase YagS FAD-binding subunit: DK427_00265, DK427_09315, DK427_12005; xanthine dehydrogenase YagT iron-sulfur-binding subunit: DK427_00260, DK427_09310, DK427_12010.
Step 7: Xanthine => Urate. Xanthine + NAD+ + H2O <=> Urate + NADH + H+ (R02103, EC 1.17.1.4). Catalysed by xanthine dehydrogenase YagR molybdenum-binding subunit: DK427_00270, DK427_09320, DK427_12000, DK427_23165; xanthine dehydrogenase YagS FAD-binding subunit: DK427_00265, DK427_09315, DK427_12005; xanthine dehydrogenase YagT iron-sulfur-binding subunit: DK427_00260, DK427_09310, DK427_12010.

Reaction sequence 4
Step 1: IMP => N6-(1,2-Dicarboxyethyl)-AMP. GTP + IMP + L-Aspartate <=> GDP + Orthophosphate + N6-(1,2-Dicarboxyethyl)-AMP (R01135, EC 6.3.4.4). Catalysed by adenylosuccinate synthase: DK427_01805.
Step 2: N6-(1,2-Dicarboxyethyl)-AMP => AMP. N6-(1,2-Dicarboxyethyl)-AMP <=> Fumarate + AMP (R01083, EC 4.3.2.2). Catalysed by adenylosuccinate lyase: DK427_10450.
Step 3: AMP <=> ADP. ATP + AMP <=> 2 ADP (R00127, EC 2.7.4.3). Catalysed by adenylate kinase: DK427_18715.
Step 4: ADP <=> ATP. ATP + NDP <=> ADP + Nucleoside triphosphate (R00331, EC 2.7.4.6). Catalysed by nucleoside-diphosphate kinase: DK427_21830.

Reaction sequence 5
Step 1: GMP => Guanosine. GMP + H2O <=> Guanosine + Orthophosphate (R01227, EC 3.1.3.5). Catalysed by 5'/3'-nucleotidase: DK427_22705; 5'-nucleotidase / UDP-sugar diphosphatase: DK427_21785.
Step 2: Guanosine <=> Guanine. Guanosine + Orthophosphate <=> Guanine + alpha-D-Ribose 1-phosphate (R02147, EC 2.4.2.1). Catalysed by purine-nucleoside phosphorylase: DK427_01165; purine-nucleoside/S-methyl-5'-thioadenosine phosphorylase / adenosine deaminase: pgeF.
Step 3: Guanine => Xanthine. Guanine + H2O <=> Xanthine + Ammonia (R01676, EC 3.5.4.3). Catalysed by guanine deaminase: DK427_07155, guaD (DK427_21990).
Step 4: Xanthine => Urate. Reaction R02103 (DK427_00270, DK427_09320, DK427_12000, DK427_23165, DK427_00265, DK427_09315, DK427_12005, DK427_00260, DK427_09310, DK427_12010), as in step 7 of reaction sequence 3.

Reaction sequence 6
Step 1: ADP => dADP. dADP + Thioredoxin disulfide + H2O <=> Thioredoxin + ADP (R02017, EC 1.17.4.1). Catalysed by ribonucleoside-diphosphate reductase alpha chain: DK427_02545.
Step 2: dADP <=> dATP. ATP + dADP <=> ADP + dATP (R01137, EC 2.7.4.6). Catalysed by nucleoside-diphosphate kinase: DK427_21830.
Step 3: New starting compound: GDP => dGDP. dGDP + Thioredoxin disulfide + H2O <=> GDP + Thioredoxin (R02019, EC 1.17.4.1). Catalysed by ribonucleoside-diphosphate reductase alpha chain: DK427_02545.
Step 4: dGDP <=> dGTP. ATP + dGDP <=> ADP + dGTP (R01857, EC 2.7.4.6). Catalysed by nucleoside-diphosphate kinase: DK427_21830.
Step 5: New starting compound: CDP => dCDP. dCDP + Thioredoxin disulfide + H2O <=> Thioredoxin + CDP (R02024, EC 1.17.4.1). Catalysed by ribonucleoside-diphosphate reductase alpha chain: DK427_02545.
Step 6: dCDP <=> dCTP. ATP + dCDP <=> ADP + dCTP (R02326, EC 2.7.4.6). Catalysed by nucleoside-diphosphate kinase: DK427_21830.
Step 7: New starting compound: UDP <=> dUDP. dUDP + Thioredoxin disulfide + H2O <=> Thioredoxin + UDP (R02018, EC 1.17.4.1). Catalysed by ribonucleoside-diphosphate reductase alpha chain: DK427_02545.
Step 8: dUDP <=> dUTP. ATP + dUDP <=> ADP + dUTP (R02331, EC 2.7.4.6). Catalysed by nucleoside-diphosphate kinase: DK427_21830.

Reaction sequence 7
Step 1: UDP <=> dUDP. Reaction R02018 (DK427_02545), as in step 7 of reaction sequence 6.
Step 2: dUDP <=> dUTP. Reaction R02331 (DK427_21830), as in step 8 of reaction sequence 6.
Step 3: dUTP => dUMP. dUTP + H2O <=> dUMP + Diphosphate (R02100, EC 3.6.1.23). Catalysed by dUTP diphosphatase: DK427_20535.
Step 4: dUMP => dTMP. dUMP + 5,10-Methylenetetrahydrofolate <=> Dihydrofolate + dTMP (R02101, EC 2.1.1.45). Catalysed by thymidylate synthase: DK427_01085.
Step 5: dTMP => dTDP. ATP + dTMP <=> ADP + dTDP (R02094, EC 2.7.4.9). Catalysed by dTMP kinase: DK427_17625.
Step 6: dTDP <=> dTTP. ATP + dTDP <=> ADP + dTTP (R02093, EC 2.7.4.6). Catalysed by nucleoside-diphosphate kinase: DK427_21830.

Further reactions
- AMP => Adenine. AMP + H2O <=> Adenine + D-Ribose 5-phosphate (R00182, EC 3.2.2.4). Catalysed by AMP nucleosidase: DK427_25150.
- Adenine <=> AMP. AMP + Diphosphate <=> Adenine + 5-Phospho-alpha-D-ribose 1-diphosphate (R00190, EC 2.4.2.7). Catalysed by adenine phosphoribosyltransferase: DK427_02235.
- Adenine => Hypoxanthine. Adenine + H2O <=> Hypoxanthine + Ammonia (R01244, EC 3.5.4.2). Catalysed by adenine deaminase: DK427_14185.
- Hypoxanthine => IMP. IMP + Diphosphate <=> Hypoxanthine + 5-Phospho-alpha-D-ribose 1-diphosphate (R01132, EC 2.4.2.8). Catalysed by hypoxanthine phosphoribosyltransferase: hpt (DK427_03385).
- dGTP => Deoxyguanosine. dGTP + H2O <=> Deoxyguanosine + Triphosphate (R01856, EC 3.1.5.1). Catalysed by dGTPase: DK427_17205.
- dGMP => Deoxyguanosine. dGMP + H2O <=> Deoxyguanosine + Orthophosphate (R01968, EC 3.1.3.5, 3.1.3.89). Catalysed by 5'/3'-nucleotidase: DK427_22705; 5'-nucleotidase: DK427_24595; 5'-nucleotidase / UDP-sugar diphosphatase: DK427_21785.
- Deoxyguanosine <=> Guanine. Deoxyguanosine + Orthophosphate <=> Guanine + 2-Deoxy-D-ribose 1-phosphate (R01969, EC 2.4.2.1). Catalysed by purine-nucleoside phosphorylase: DK427_01165.
- Guanine => GMP. GMP + Diphosphate <=> Guanine + 5-Phospho-alpha-D-ribose 1-diphosphate (R01229, EC 2.4.2.8). Catalysed by hypoxanthine phosphoribosyltransferase: hpt.
- dGMP <=> dGDP. ATP + dGMP <=> ADP + dGDP (R02090, EC 2.7.4.8). Catalysed by guanylate kinase: DK427_12505.
- Cytosine => Uracil. Cytosine + H2O <=> Uracil + Ammonia (R00974, EC 3.5.4.1). Catalysed by cytosine/creatinine deaminase: DK427_04570.
- Uracil => UMP. UMP + Diphosphate <=> Uracil + 5-Phospho-alpha-D-ribose 1-diphosphate (R00966, EC 2.4.2.9). Catalysed by uracil phosphoribosyltransferase: DK427_25565.
- UMP => Uridine. UMP + H2O <=> Uridine + Orthophosphate (R00963, EC 3.1.3.5). Catalysed by 5'/3'-nucleotidase: DK427_22705; 5'-nucleotidase / UDP-sugar diphosphatase: DK427_21785.
- CMP => Cytidine. CMP + H2O <=> Cytidine + Orthophosphate (R00511, EC 3.1.3.5). Catalysed by 5'/3'-nucleotidase: DK427_22705; 5'-nucleotidase / UDP-sugar diphosphatase: DK427_21785.
- CMP <=> CDP. ATP + CMP <=> ADP + CDP (R00512, EC 2.7.4.25). Catalysed by CMP/dCMP kinase: DK427_15975.
- Cytidine => Uridine. Cytidine + H2O <=> Uridine + Ammonia (R01878, EC 3.5.4.5). Catalysed by cytidine deaminase: DK427_01160.
- dUMP => dUDP. ATP + dUMP <=> ADP + dUDP (R02098, EC 2.7.4.9). Catalysed by dTMP kinase: DK427_17625.
- dUMP => Deoxyuridine. dUMP + H2O <=> Deoxyuridine + Orthophosphate (R02102, EC 3.1.3.5, 3.1.3.89). Catalysed by 5'/3'-nucleotidase: DK427_22705; 5'-nucleotidase: DK427_24595; 5'-nucleotidase / UDP-sugar diphosphatase: DK427_21785.
- dCMP => Deoxycytidine. dCMP + H2O <=> Deoxycytidine + Orthophosphate (R01664, EC 3.1.3.5, 3.1.3.89). Catalysed by 5'/3'-nucleotidase: DK427_22705; 5'-nucleotidase: DK427_24595; 5'-nucleotidase / UDP-sugar diphosphatase: DK427_21785.
- dCMP <=> dCDP. ATP + dCMP <=> ADP + dCDP (R01665, EC 2.7.4.25). Catalysed by CMP/dCMP kinase: DK427_15975.
- Deoxycytidine => Deoxyuridine. Deoxycytidine + H2O <=> Deoxyuridine + Ammonia (R02485, EC 3.5.4.5). Catalysed by cytidine deaminase: DK427_01160.
- dCTP => dUTP. dCTP + H2O <=> dUTP + Ammonia (R02325, EC 3.5.4.13). Catalysed by dCTP deaminase: DK427_15815.
- dTMP => Thymidine. dTMP + H2O <=> Thymidine + Orthophosphate (R01569, EC 3.1.3.5, 3.1.3.89). Catalysed by 5'/3'-nucleotidase: DK427_22705; 5'-nucleotidase: DK427_24595; 5'-nucleotidase / UDP-sugar diphosphatase: DK427_21785.
- Thymidine <=> Thymine. Thymidine + Orthophosphate <=> Thymine + 2-Deoxy-D-ribose 1-phosphate (R01570, EC 2.4.2.4). Catalysed by thymidine phosphorylase: deoA (DK427_01175).
- dTTP => dTMP. dTTP + H2O <=> dTMP + Diphosphate (R11323, EC 3.6.1.9, 3.6.1.-). Catalysed by nucleoside triphosphate diphosphatase: DK427_17540; nucleoside triphosphate pyrophosphatase: maf (DK427_03890), DK427_24790.
- Adenosine <=> Adenine. Adenosine + Orthophosphate <=> Adenine + alpha-D-Ribose 1-phosphate (R01561, EC 2.4.2.1). Catalysed by purine-nucleoside phosphorylase: DK427_01165; purine-nucleoside/S-methyl-5'-thioadenosine phosphorylase / adenosine deaminase: pgeF.
- Xanthine => Xanthosine 5'-phosphate. Xanthosine 5'-phosphate + Diphosphate <=> Xanthine + 5-Phospho-alpha-D-ribose 1-diphosphate (R02142, EC 2.4.2.8). Catalysed by hypoxanthine phosphoribosyltransferase: hpt.
- Xanthosine 5'-phosphate => Xanthosine. Xanthosine 5'-phosphate + H2O <=> Xanthosine + Orthophosphate (R02719, EC 3.1.3.5). Catalysed by 5'/3'-nucleotidase: DK427_22705; 5'-nucleotidase / UDP-sugar diphosphatase: DK427_21785.
- Xanthosine <=> Xanthine. Xanthosine + Orthophosphate <=> Xanthine + alpha-D-Ribose 1-phosphate (R02297, EC 2.4.2.1). Catalysed by purine-nucleoside phosphorylase: DK427_01165.
- ATP => AMP. ATP + H2O <=> AMP + Diphosphate (R00087, EC 3.6.1.9). Catalysed by nucleoside triphosphate diphosphatase: DK427_17540.
- GTP => GMP. GTP + H2O <=> GMP + Diphosphate (R00426, EC 3.6.1.9). Catalysed by nucleoside triphosphate diphosphatase: DK427_17540.
- UTP => UMP. UTP + H2O <=> UMP + Diphosphate (R00662, EC 3.6.1.9, 3.6.1.-). Catalysed by nucleoside triphosphate diphosphatase: DK427_17540; nucleoside triphosphate pyrophosphatase: maf, DK427_24790.
- CTP => CMP. CTP + H2O <=> CMP + Diphosphate (R00515, EC 3.6.1.9, 3.6.1.-). Catalysed by nucleoside triphosphate diphosphatase: DK427_17540; nucleoside triphosphate pyrophosphatase: maf, DK427_24790.
- XTP => Xanthosine 5'-phosphate. XTP + H2O <=> Xanthosine 5'-phosphate + Diphosphate (R02720, EC 3.6.1.66). Catalysed by XTP/dITP diphosphohydrolase: rdgB (DK427_00125).
- dIDP <=> dITP. ATP + dIDP <=> ADP + dITP (R03530, EC 2.7.4.6). Catalysed by nucleoside-diphosphate kinase: DK427_21830.
- dITP => 2'-Deoxyinosine 5'-phosphate. dITP + H2O <=> 2'-Deoxyinosine 5'-phosphate + Diphosphate (R03531, EC 3.6.1.66). Catalysed by XTP/dITP diphosphohydrolase: rdgB.
- 2'-Deoxyinosine 5'-phosphate => Deoxyinosine. 2'-Deoxyinosine 5'-phosphate + H2O <=> Deoxyinosine + Orthophosphate (R12958, EC 3.1.3.5, 3.1.3.89). Catalysed by 5'/3'-nucleotidase: DK427_22705; 5'-nucleotidase: DK427_24595; 5'-nucleotidase / UDP-sugar diphosphatase: DK427_21785.
- Deoxyinosine <=> Hypoxanthine. Deoxyinosine + Orthophosphate <=> Hypoxanthine + 2-Deoxy-D-ribose 1-phosphate (R02748, EC 2.4.2.1). Catalysed by purine-nucleoside phosphorylase: DK427_01165.
- IDP <=> ITP. ATP + IDP <=> ADP + ITP (R00722, EC 2.7.4.6). Catalysed by nucleoside-diphosphate kinase: DK427_21830.
- dAMP <=> dADP. ATP + dAMP <=> ADP + dADP (R01547, EC 2.7.4.3). Catalysed by adenylate kinase: DK427_18715.
- dAMP => Deoxyadenosine. dAMP + H2O <=> Deoxyadenosine + Orthophosphate (R02088, EC 3.1.3.5, 3.1.3.89). Catalysed by 5'/3'-nucleotidase: DK427_22705; 5'-nucleotidase: DK427_24595; 5'-nucleotidase / UDP-sugar diphosphatase: DK427_21785.
- Deoxyadenosine <=> Adenine. Deoxyadenosine + Orthophosphate <=> Adenine + 2-Deoxy-D-ribose 1-phosphate (R02557, EC 2.4.2.1). Catalysed by purine-nucleoside phosphorylase: DK427_01165.

The pathway described above: Nucleotide metabolism - Methylobacterium radiodurans
KEGG pathway meti01232
Class: Pathway map

Modules complete in this genome
- Adenine ribonucleotide biosynthesis, IMP => ADP,ATP (M00049)
- Guanine ribonucleotide biosynthesis, IMP => GDP,GTP (M00050)
- Pyrimidine ribonucleotide biosynthesis, UMP => UDP/UTP,CDP/CTP (M00052)
- Guanine ribonucleotide degradation, GMP => Urate (M00959)
- Adenine ribonucleotide degradation, AMP => Urate (M00958)
